One subsystem of EMBL GEMs Prevotella shahii DSM 15611 JCM 12083, a genome-scale metabolic model of Prevotella shahii DSM 15611 JCM 12083: 84 reactions and 45 genes.
The model file names no subsystems; reactions are grouped by the subsystem or pathway that their identifiers have in BiGG, VMH, KEGG or MetaCyc, so a group may be only a fragment of its pathway.

- 4-Hydroxy-L-threonine + ATP → ADP + H+ + O-Phospho-4-hydroxy-L-threonine in the cytosol. 4-Hydroxy-L-threonine kinase (EC 2.7.1), no gene assigned.
- L-Glutamate + 2-Oxo-3-hydroxy-4-phosphobutanoate ⇌ 2-Oxoglutarate + O-Phospho-4-hydroxy-L-threonine in the cytosol. O-Phospho-4-hydroxy-L-threonine:2-oxoglutarate aminotransferase (EC 2.6.1.52), no gene assigned.
- 4-amino-4-deoxychorismate → 4-Aminobenzoate + H+ + Pyruvate in the cytosol. 4-aminobenzoate synthase (EC 4.1.3.38), encoded by WP_025815205.1.
- 4-Aminobenzoate + 6-hydroxymethyl-dihydropterin pyrophosphate → Dihydropteroate + Diphosphate in the cytosol. Dihydropteroate synthase (EC 2.5.1.15), encoded by WP_025815612.1.
- ATP + Dihydropteroate + L-Glutamate → ADP + 7,8-Dihydrofolate + H+ + Phosphate in the cytosol. Dihydrofolate synthase (EC 6.3.2.17), no gene assigned.
- 7,8-Dihydrofolate + H+ + NADPH ⇌ NADP+ + 5,6,7,8-Tetrahydrofolate in the cytosol. Dihydrofolate reductase (EC 1.5.1.3), encoded by QME03_RS10020.
- Glyceraldehyde 3-phosphate + H+ + Pyruvate → CO2 + 1-deoxy-D-xylulose 5-phosphate in the cytosol. 1-deoxy-D-xylulose 5-phosphate synthase (EC 2.2.1.7), encoded by WP_025816823.1.
- 1-deoxy-D-xylulose 5-phosphate + H+ + NADPH → 2-C-methyl-D-erythritol 4-phosphate + NADP+ in the cytosol. 1-deoxy-D-xylulose reductoisomerase (EC 1.1.1.267), encoded by WP_025815404.1.
- 2-C-methyl-D-erythritol 4-phosphate + CTP + H+ → 4-(cytidine 5'-diphospho)-2-C-methyl-D-erythritol + Diphosphate in the cytosol. 2-C-methyl-D-erythritol 4-phosphate cytidylyltransferase (EC 2.7.7.60), encoded by WP_025815377.1.
- 4-(cytidine 5'-diphospho)-2-C-methyl-D-erythritol + ATP → 2-phospho-4-(cytidine 5'-diphospho)-2-C-methyl-D-erythritol + ADP + H+ in the cytosol. 4-(cytidine 5'-diphospho)-2-C-methyl-D-erythritol kinase (EC 2.7.1.148), encoded by ispE.
- 2-phospho-4-(cytidine 5'-diphospho)-2-C-methyl-D-erythritol → 2-C-methyl-D-erythritol 2,4-cyclodiphosphate + CMP in the cytosol. 2-C-methyl-D-erythritol 2,4-cyclodiphosphate synthase (EC 4.6.1.12), encoded by ispF.
- ATP + L-Cysteine + 1-deoxy-D-xylulose 5-phosphate + L-Tyrosine → 4-Methyl-5-(2-phosphoethyl)-thiazole + L-Alanine + AMP + CO2 + H+ + H2O + Diphosphate + 4-Hydroxy-benzyl alcohol in the cytosol. Thiazole phosphate synthesis, encoded by thiL.
- 2-Methyl-4-amino-5-hydroxymethylpyrimidine diphosphate + 4-Methyl-5-(2-phosphoethyl)-thiazole + H+ → Diphosphate + Thiamin monophosphate in the cytosol. Thiamine-phosphate diphosphorylase (EC 2.5.1.3), no gene assigned.
- ATP + Thiamin monophosphate → ADP + Thiamine diphosphate in the cytosol. Thiamine-phosphate kinase (EC 2.7.4.16), encoded by thiL.
- L-Alanine + Pyridoxal 5'-phosphate → Pyridoxamine 5'-phosphate + Pyruvate in the cytosol. Alanine transaminase, encoded by WP_025815309.1.
- H2O + Pyridoxamine 5'-phosphate → Phosphate + Pyridoxamine in the cytosol. Hypothetical enyme (EC 3.1.3.74), no gene assigned.
- ATP + Pyridoxamine → ADP + H+ + Pyridoxamine 5'-phosphate in the cytosol. Pyridoxamine kinase (EC 2.7.1.35), no gene assigned.
- H2O + O2 + Pyridoxamine 5'-phosphate → Hydrogen peroxide + Ammonium + Pyridoxal 5'-phosphate in the cytosol. Pyridoxamine 5'-phosphate oxidase (EC 1.4.3.5), no gene assigned.
- D-Alanine + Pyridoxal 5'-phosphate → Pyridoxamine 5'-phosphate + Pyruvate in the cytosol. D-alanine transaminase, encoded by WP_025815309.1.
- L-Aspartate + H+ → Beta-Alanine + CO2 in the cytosol. Aspartate 1-decarboxylase (EC 4.1.1.15), no gene assigned.
- Beta-Alanine + ATP + (R)-Pantoate → AMP + H+ + (R)-Pantothenate + Diphosphate in the cytosol. Pantothenate synthase (EC 6.3.2.1), encoded by WP_025816057.1.
- ATP + (R)-Pantothenate → D-4'-Phosphopantothenate + ADP + H+ in the cytosol. Pantothenate kinase (EC 2.7.1.33), encoded by WP_025816826.1.
- D-4'-Phosphopantothenate + CTP + L-Cysteine → N-((R)-4-Phosphopantothenoyl)-L-cysteine + CMP + H+ + Diphosphate in the cytosol. Phosphopantothenate-cysteine ligase (EC 6.3.2.5), encoded by WP_025815491.1.
- N-((R)-4-Phosphopantothenoyl)-L-cysteine + H+ → CO2 + Pantetheine 4'-phosphate in the cytosol. Phosphopantothenoylcysteine decarboxylase (EC 4.1.1.36), encoded by WP_025815491.1.
- ATP + H+ + Pantetheine 4'-phosphate → Dephospho-CoA + Diphosphate in the cytosol. Pantetheine-phosphate adenylyltransferase (EC 2.7.7.3), encoded by WP_025816778.1.
- ATP + Dephospho-CoA → ADP + CoA + H+ in the cytosol. Dephospho-CoA kinase (EC 2.7.1.24), encoded by WP_044075864.1.
- L-Aspartate + O2 → H+ + Hydrogen peroxide + Iminoaspartate in the cytosol. L-aspartate oxidase (EC 1.4.3.16), no gene assigned.
- Dihydroxyacetone phosphate + Iminoaspartate → 2 H2O + Phosphate + Quinolinate in the cytosol. Quinolinate synthase (EC 2.5.1.72), encoded by WP_025816011.1.
- 2 H+ + 5-Phospho-alpha-D-ribose 1-diphosphate + Quinolinate → CO2 + Nicotinate D-ribonucleotide + Diphosphate in the cytosol. Nicotinate-nucleotide diphosphorylase (carboxylating) (EC 2.4.2.19), encoded by WP_025816010.1.
- D-Ribulose 5-phosphate → 3,4-dihydroxy-2-butanone 4-phosphate + Formate + H+ in the cytosol. 3,4-Dihydroxy-2-butanone-4-phosphate synthase (EC 4.1.99.12), encoded by WP_025816216.1.
- 4-(1-D-Ribitylamino)-5-aminouracil + 3,4-dihydroxy-2-butanone 4-phosphate → 6,7-Dimethyl-8-(1-D-ribityl)lumazine + 2 H2O + Phosphate in the cytosol. Riboflavin synthase (EC 2.5.1.78), encoded by ribH or (ribH and WP_025816054.1).
- 2 6,7-Dimethyl-8-(1-D-ribityl)lumazine → 4-(1-D-Ribitylamino)-5-aminouracil + Riboflavin in the cytosol. Riboflavin synthase (EC 2.5.1.9), encoded by ribH or (ribH and WP_025816054.1).
- ATP + Riboflavin → ADP + FMN + H+ in the cytosol. Riboflavin kinase (EC 2.7.1.26), no gene assigned.
- ATP + FMN + H+ → FAD + Diphosphate in the cytosol. FMN adenylyltransferase (EC 2.7.7.2), no gene assigned.
- H+ + 1-hydroxy-2-methyl-2-(E)-butenyl 4-diphosphate + NADH → Dimethylallyl diphosphate + H2O + NAD+ in the cytosol. 1-hydroxy-2-methyl-2-(E)-butenyl 4-diphosphate reductase (dmpp) (EC 1.17.1.2), encoded by QME03_RS06125 or WP_025816883.1.
- Dimethylallyl diphosphate + Isopentenyl diphosphate → Geranyl diphosphate + Diphosphate in the cytosol. Dimethylallyltranstransferase (EC 2.5.1.1), encoded by QME03_RS11320.
- Geranyl diphosphate + Isopentenyl diphosphate → Farnesyl diphosphate + Diphosphate in the cytosol. Geranyltranstransferase (EC 2.5.1.10), encoded by QME03_RS11320.
- Farnesyl diphosphate + 5 Isopentenyl diphosphate → All-trans-Octaprenyl diphosphate + 5 Diphosphate in the cytosol. Octaprenyl pyrophosphate synthase (EC 2.5.1.90), encoded by QME03_RS11320.
- 1,4-Dihydroxy-2-naphthoate + All-trans-Octaprenyl diphosphate → 2-Demethylmenaquinone 8 + CO2 + H+ + Diphosphate in the cytosol. 1,4-dihydroxy-2-naphthoate octaprenyltransferase, no gene assigned.
- Farnesyl diphosphate + 8 Isopentenyl diphosphate → 8 Diphosphate + Undecaprenyl diphosphate in the cytosol. Undecaprenyl diphosphate synthase (EC 2.5.1, 2.5.1.31, 2.5.1.), encoded by WP_025815787.1.
- D-Erythrose 4-phosphate + H2O + NAD+ ⇌ 4-Phospho-D-erythronate + 2 H+ + NADH in the cytosol. Erythrose 4-phosphate dehydrogenase (EC 1.2.1.72), encoded by gap.
- 4-Phospho-D-erythronate + NAD+ ⇌ H+ + NADH + 2-Oxo-3-hydroxy-4-phosphobutanoate in the cytosol. Erythronate 4-phosphate (4per) dehydrogenase (EC 1.1.1.290), no gene assigned.
- ATP + GDP → AMP + H+ + Guanosine 3',5'-bis(diphosphate) in the cytosol. GDP diphosphokinase (EC 2.7.6.5), encoded by QME03_RS01510.
- H2O + Guanosine 3',5'-bis(diphosphate) → GDP + Diphosphate in the cytosol. Guanosine-3',5'-bis(diphosphate) 3'-diphosphatase (EC 3.1.7.2), encoded by WP_025815482.1 or QME03_RS01510.
- Oxidized glutathione + H+ + NADPH ⇌ 2 Reduced glutathione + NADP+ in the cytosol. Glutathione oxidoreductase (EC 1.8.1.7), no gene assigned.
- GTP + H2O → 2-Amino-4-hydroxy-6-(erythro-1,2,3-trihydroxypropyl)dihydropteridine triphosphate + Formate + H+ in the cytosol. GTP cyclohydrolase I (EC 3.5.4.16), encoded by queF.
- 2-Amino-4-hydroxy-6-(erythro-1,2,3-trihydroxypropyl)dihydropteridine triphosphate + H2O → Dihydroneopterin monophosphate + H+ + Diphosphate in the cytosol. Dihydroneopterin triphosphate pyrophosphatase (EC 3.6.1.67), encoded by WP_025815730.1.
- Dihydroneopterin monophosphate + H2O → Dihydroneopterin + Phosphate in the cytosol. Dihydroneopterin monophosphate dephosphorylase (EC 3.6.1.-), encoded by WP_025815730.1.
- Dihydroneopterin ⇌ 6-hydroxymethyl dihydropterin + Glycolaldehyde in the cytosol. Dihydroneopterin aldolase reversible (EC 4.1.2.25), no gene assigned.
- 6-hydroxymethyl dihydropterin + ATP → 6-hydroxymethyl-dihydropterin pyrophosphate + AMP + H+ in the cytosol. 6-hydroxymethyl-dihydropterin pyrophosphokinase (EC 2.7.6.3), encoded by WP_025815932.1.
- GTP + 3 H2O → 2,5-Diamino-6-(ribosylamino)-4-(3H)-pyrimidinone 5'-phosphate + Formate + 2 H+ + Diphosphate in the cytosol. GTP cyclohydrolase II (25drapp) (EC 3.5.4.25), encoded by WP_025816216.1.
- 2,5-Diamino-6-(ribosylamino)-4-(3H)-pyrimidinone 5'-phosphate + H+ + H2O → 5-Amino-6-(5'-phosphoribosylamino)uracil + Ammonium in the cytosol. Diaminohydroxyphosphoribosylaminopryrimidine deaminase (25drapp) (EC 3.5.4.26), encoded by WP_025815808.1.
- 5-Amino-6-(5'-phosphoribosylamino)uracil + H+ + NADPH → 5-Amino-6-(5'-phosphoribitylamino)uracil + NADP+ in the cytosol. 5-amino-6-(5-phosphoribosylamino)uracil reductase (EC 1.1.1.193), encoded by WP_025815808.1.
- 5-Amino-6-(5'-phosphoribitylamino)uracil + H2O → 4-(1-D-Ribitylamino)-5-aminouracil + Phosphate in the cytosol. Pyrimidine phosphatase (EC 3.1.3.-), no gene assigned.
- ATP + GTP → AMP + Guanosine 3'-diphosphate 5'-triphosphate + H+ in the cytosol. GTP diphosphokinase (EC 2.7.6.5), encoded by QME03_RS01510.
- Guanosine 3'-diphosphate 5'-triphosphate + H2O → GTP + Diphosphate in the cytosol. Guanosine 3'-diphosphate 5'-triphosphate 3'-diphosphatase (EC 3.1.7.2), encoded by WP_025815482.1 or QME03_RS01510.
- 4-Amino-5-hydroxymethyl-2-methylpyrimidine + ATP → 4-Amino-2-methyl-5-phosphomethylpyrimidine + ADP + H+ in the cytosol. Hydroxymethylpyrimidine kinase (ATP) (EC 2.7.1.49), encoded by WP_025816396.1.
- 4-Amino-2-methyl-5-phosphomethylpyrimidine + ATP → 2-Methyl-4-amino-5-hydroxymethylpyrimidine diphosphate + ADP in the cytosol. Phosphomethylpyrimidine kinase (EC 2.7.4.7), encoded by WP_025816396.1.
- Chorismate ⇌ Isochorismate in the cytosol. Isochorismate synthase (EC 5.4.4.2), encoded by WP_084614319.1.
- H+ + 1-hydroxy-2-methyl-2-(E)-butenyl 4-diphosphate + NADH → H2O + Isopentenyl diphosphate + NAD+ in the cytosol. 1-hydroxy-2-methyl-2-(E)-butenyl 4-diphosphate reductase (ipdp) (EC 1.17.1.2), encoded by QME03_RS06125 or WP_025816883.1.
- 3-Methyl-2-oxobutanoate + H2O + 5,10-Methylenetetrahydrofolate → 2-Dehydropantoate + 5,6,7,8-Tetrahydrofolate in the cytosol. 3-methyl-2-oxobutanoate hydroxymethyltransferase (EC 2.1.2.11), encoded by WP_025815122.1.
- 2-Dehydropantoate + H+ + NADPH → NADP+ + (R)-Pantoate in the cytosol. 2-dehydropantoate 2-reductase (EC 1.1.1.169), no gene assigned.
- H2O + NAD+ → AMP + 2 H+ + NMN in the cytosol. NAD diphosphatase (EC 3.6.1.9), encoded by WP_025816560.1 or WP_025817425.1.
- ATP + H+ + NMN → NAD+ + Diphosphate in the cytosol. Nicotinamide-nucleotide adenylyltransferase (EC 2.7.7.18), no gene assigned.
- ATP + Deamino-NAD+ + Ammonium → AMP + H+ + NAD+ + Diphosphate in the cytosol. NAD synthase (nh3) (EC 6.3.1.5), no gene assigned.
- ATP + N Ribosylnicotinamide C11H15N2O5 → ADP + H+ + NMN in the cytosol. Ribosylnicotinamide kinase (EC 2.7.1.22), no gene assigned.
- 2-Succinyl-6-hydroxy-2,4-cyclohexadiene-1-carboxylate → H2O + O-Succinylbenzoate in the cytosol. O-succinylbenzoate-CoA synthase (EC 4.2.1.113), encoded by WP_025815312.1.
- ATP + CoA + O-Succinylbenzoate → AMP + Diphosphate + O-Succinylbenzoyl-CoA in the cytosol. O-succinylbenzoate-CoA ligase (EC 6.2.1.26), encoded by WP_025815313.1.
- H+ + O-Succinylbenzoyl-CoA → 1,4-dihydroxy-2-napthoyl-CoA + H2O in the cytosol. 1,4-dihydroxy-2-napthoyl-CoA synthase, no gene assigned.
- 1,4-dihydroxy-2-napthoyl-CoA + H2O → CoA + 1,4-Dihydroxy-2-naphthoate + H+ in the cytosol. 1,4-dihydroxy-2-napthoyl-CoA thioesterase, encoded by WP_025817254.1.
- 5'-Deoxyadenosine + H2O → 5'-deoxyribose + Adenine in the cytosol. 5'-deoxyadenosine nuclosidase, encoded by QME03_RS03345.
- Coproporphyrinogen III + 2 H+ + O2 → 2 CO2 + 2 H2O + Protoporphyrinogen IX in the cytosol. Coproporphyrinogen oxidase (O2 required) (EC 1.3.3.3), encoded by WP_025815106.1.
- 1.5 O2 + Protoporphyrinogen IX → 3 H2O + Protoporphyrin in the cytosol. Protoporphyrinogen oxidase (aerobic) (EC 1.3.3.4), encoded by WP_025815809.1.
- Fe2+ + Protoporphyrin → 2 H+ + Protoheme in the cytosol. Ferrochelatase (EC 4.99.1.1), no gene assigned.
- 2 S-Adenosyl-L-methionine + Coproporphyrinogen III → 2 CO2 + 2 5'-Deoxyadenosine + 2 L-Methionine + Protoporphyrinogen IX in the cytosol. Oxygen Independent coproporphyrinogen-III oxidase (EC 1.3.99.22), encoded by WP_025817766.1.
- 2 [4Fe-4S] iron-sulfur cluster + 2 H+ + Hydrogen peroxide → 2 [3Fe-4S] damaged iron-sulfur cluster + 2 Fe3+ + 2 H2O in the cytosol. Iron-sulfur cluster damage (peroxide, spontaneous), spontaneous (no gene).
- [3Fe-4S] damaged iron-sulfur cluster + Fe2+ → [4Fe-4S] iron-sulfur cluster in the cytosol. Iron-sulfur cluster repair, encoded by QME03_RS06880.
- L-Glutamate 1-semialdehyde ⇌ 5-Amino-4-oxopentanoate in the cytosol. Glutamate-1-semialdehyde aminotransferase (EC 5.4.3.8), no gene assigned.
- 2 5-Amino-4-oxopentanoate → H+ + 2 H2O + Porphobilinogen in the cytosol. Porphobilinogen synthase (EC 4.2.1.24), no gene assigned.
- H2O + 4 Porphobilinogen → Hydroxymethylbilane + 4 Ammonium in the cytosol. Hydroxymethylbilane synthase (EC 4.3.1.8), no gene assigned.
- Hydroxymethylbilane → H2O + Uroporphyrinogen III in the cytosol. Uroporphyrinogen-III synthase (EC 4.2.1.75), no gene assigned.
- 4 H+ + Uroporphyrinogen III → 4 CO2 + Coproporphyrinogen III in the cytosol. Uroporphyrinogen decarboxylase (uroporphyrinogen III) (EC 4.1.1.37), no gene assigned.
- L-Glutamyl-tRNA(Glu) + H+ + NADPH → L-Glutamate 1-semialdehyde + NADP+ + TRNA (Glu) in the cytosol. Glutamyl-tRNA reductase (EC 1.2.1.70), no gene assigned.
- ATP + L-Glutamate + TRNA (Glu) → AMP + L-Glutamyl-tRNA(Glu) + Diphosphate in the cytosol. Glutamyl-tRNA synthetase (EC 6.1.1.24), encoded by WP_025816339.1.

Subsystem: Cofactor and Prosthetic Group Biosynthesis